Path2Models BMID000000141413: Carbon fixation in photosynthetic organisms
Organism: Francisella tularensis subsp. tularensis TI0902
18 reactions and 14 genes.
The model assigns no subsystems; reactions are grouped by the KEGG pathway of their KEGG reaction, so a group may be only a fragment of its pathway. Arrows are two-way because the pipeline did not curate directions.

1. D-fructose-1,6-bisphosphate D-glyceraldehyde-3-phosphate-lyase (glycerone-phosphate-forming) (MNXR2184_i), EC 4.1.2.13
   D-fructofuranose 1,6-bisphosphate(4-) <-> D-glyceraldehyde 3-phosphate + glycerone phosphate  (intracellular)
   Genes: FTV_1305

2. D-glyceraldehyde-3-phosphate:NAD+ oxidoreductase (phosphorylating) (MNXR2549_i), EC 1.2.1.12, 1.2.1.13, 1.2.1.59
   H(+) + NADH(2-) + 3-phosphonato-D-glyceroyl phosphate(4-) <-> D-glyceraldehyde 3-phosphate + NAD(+) + phosphate  (intracellular)
   Genes: FTV_1308

3. D-glyceraldehyde-3-phosphate aldose-ketose-isomerase (MNXR5115_i), EC 5.3.1.1
   glycerone phosphate <-> D-glyceraldehyde 3-phosphate  (intracellular)
   Genes: FTV_0076

4. Sedoheptulose-7-phosphate:D-glyceraldehyde-3-phosphate glycolaldehyde transferase (MNXR56324_i), EC 2.2.1.1
   sedoheptulose 7-phosphate(2-) + D-glyceraldehyde 3-phosphate <-> D-xylulose 5-phosphate(2-) + D-ribose 5-phosphate  (intracellular)
   Genes: FTV_1309

5. D-ribose-5-phosphate aldose-ketose-isomerase (MNXR55894_i), EC 5.3.1.20, 5.3.1.6
   D-ribulose 5-phosphate(2-) <-> D-ribose 5-phosphate  (intracellular)
   Genes: FTV_1157

6. D-Ribulose-5-phosphate 3-epimerase (MNXR4653_i), EC 5.1.3.1
   D-xylulose 5-phosphate(2-) <-> D-ribulose 5-phosphate(2-)  (intracellular)
   Genes: FTV_0745

7. D-Fructose 6-phosphate:D-glyceraldehyde-3-phosphate glycolaldehyde transferase (MNXR35646_i), EC 2.2.1.1
   D-xylulose 5-phosphate(2-) + D-erythrose 4-phosphate(2-) <-> D-glyceraldehyde 3-phosphate + beta-D-fructofuranose 6-phosphate(2-)  (intracellular)
   Genes: FTV_1309

8. D-glyceraldehyde-3-phosphate:NADP+ oxidoreductase (phosphorylating) (MNXR2550_i), EC 1.2.1.13, 1.2.1.59
   H(+) + 3-phosphonato-D-glyceroyl phosphate(4-) + NADPH <-> NADP(+) + D-glyceraldehyde 3-phosphate + phosphate  (intracellular)
   Genes: FTV_1308

9. (S)-malate:NADP+ oxidoreductase (MNXR3468_i), EC 1.1.1.299, 1.1.1.82
   H(+) + oxaloacetate + NADPH <-> NADP(+) + (S)-malate  (intracellular)
   Genes: FTV_0498

10. (S)-malate:NAD+ oxidoreductase (MNXR3464_i), EC 1.1.1.299, 1.1.1.37, 1.1.1.38
   H(+) + NADH(2-) + oxaloacetate <-> NAD(+) + (S)-malate  (intracellular)
   Genes: FTV_0498

11. (S)-malate:NAD+ oxidoreductase (decarboxylating) (MNXR3470_i), EC 1.1.1.38, 1.1.1.39, 1.1.1.40, 4.1.1.3
   NAD(+) + (S)-malate <-> NADH(2-) + CO(2) + pyruvate  (intracellular)
   Genes: FTV_0872

12. ATP:oxaloacetate carboxy-lyase (transphosphorylating;phosphoenolpyruvate-forming) (MNXR4383_i), EC 4.1.1.49
   CO(2) + ADP + phosphoenolpyruvate <-> ATP + oxaloacetate  (intracellular)
   Genes: FTV_0416

13. L-Aspartate:2-oxoglutarate aminotransferase (MNXR32641_i), EC 2.6.1.1
   oxaloacetate + L-glutamate <-> 2-oxoglutarate + L-aspartate(1-)  (intracellular)
   Genes: FTV_0839 or FTV_1114

14. phosphate:oxaloacetate carboxy-lyase (adding phosphate;phosphoenolpyruvate-forming) (MNXR4381_i), EC 4.1.1.31
   H(+) + oxaloacetate + phosphate <-> CO(2) + H2O + phosphoenolpyruvate  (intracellular)
   Genes: FTV_0416

15. ATP:pyruvate,phosphate phosphotransferase (MNXR4389_i), EC 2.7.9.1
   pyruvate + ATP + phosphate <-> H(+) + diphosphate(3-) + AMP + phosphoenolpyruvate  (intracellular)
   Genes: FTV_0233

16. D-Fructose-1,6-bisphosphate 1-phosphohydrolase (MNXR39683_i), EC 3.1.3.11
   H2O + D-fructofuranose 1,6-bisphosphate(4-) <-> beta-D-fructofuranose 6-phosphate(2-) + phosphate  (intracellular)
   Genes: FTV_1552

17. Sedoheptulose 1,7-bisphosphate D-glyceraldehyde-3-phosphate-lyase (MNXR2186_i), EC 4.1.2.-, 4.1.2.13
   D-erythrose 4-phosphate(2-) + glycerone phosphate <-> sedoheptulose 1,7-bisphosphate(4-)  (intracellular)
   Genes: FTV_1305

18. ATP:3-phospho-D-glycerate 1-phosphotransferase (MNXR4189_i), EC 2.7.2.3
   3-phosphonato-D-glyceroyl phosphate(4-) + ADP <-> 3-phospho-D-glycerate + ATP  (intracellular)
   Genes: FTV_1307

Genes: FTV_1305, FTV_1308, FTV_0076, FTV_1552, FTV_1307, FTV_0416, FTV_0498, FTV_1309, FTV_1157, FTV_0745, FTV_0839, FTV_1114, FTV_0233, FTV_0872